Pathway: Arginine and proline metabolism - Synechococcus sp. WH 7803
KEGG pathway syx00330
Organism: Synechococcus sp. WH 7803 (Prokaryotes > Bacteria > Cyanobacteriota > Synechococcus)
The steps and any description are KEGG's general ones. This genome's genes are matched to them by orthology.
Class: Metabolism > Amino acid metabolism

Polyamine biosynthesis, arginine => agmatine => putrescine => spermidine (module M00133, complete in this genome)
(1) L-Arginine => Agmatine. L-Arginine <=> Agmatine + CO2 (R00566, EC 4.1.1.19). Catalysed by arginine decarboxylase: speA (SynWH7803_2389).
(2) Agmatine => Putrescine. Agmatine + H2O <=> Putrescine + Urea (R01157, EC 3.5.3.11). Catalysed by agmatinase: speB (SynWH7803_2454).
(3) New starting compound: S-Adenosyl-L-methionine => S-Adenosylmethioninamine. S-Adenosyl-L-methionine + H+ <=> S-Adenosylmethioninamine + CO2 (R00178, EC 4.1.1.50). Catalysed by S-adenosylmethionine decarboxylase: speH (SynWH7803_0451).
(4) S-Adenosylmethioninamine + Putrescine => Spermidine. S-Adenosylmethioninamine + Putrescine <=> 5'-Methylthioadenosine + Spermidine (R01920, EC 2.5.1.16). Catalysed by spermidine synthase: speE (SynWH7803_1192), speE (SynWH7803_2453).

Proline biosynthesis, glutamate => proline (module M00015, complete in this genome)
(1) L-Glutamate => L-Glutamyl 5-phosphate. ATP + L-Glutamate <=> ADP + L-Glutamyl 5-phosphate (R00239, EC 2.7.2.11). Catalysed by glutamate 5-kinase: proB (SynWH7803_1154).
(2) L-Glutamyl 5-phosphate => L-Glutamate 5-semialdehyde. L-Glutamate 5-semialdehyde + Orthophosphate + NADP+ <=> L-Glutamyl 5-phosphate + NADPH + H+ (R03313, EC 1.2.1.41). Catalysed by glutamate-5-semialdehyde dehydrogenase: proA (SynWH7803_0764).
(3) L-Glutamate 5-semialdehyde <=> (S)-1-Pyrroline-5-carboxylate. L-Glutamate 5-semialdehyde <=> (S)-1-Pyrroline-5-carboxylate + H2O (R03314). Non-enzymatic.
(4) (S)-1-Pyrroline-5-carboxylate <=> L-Proline. L-Proline + NADP+ <=> (S)-1-Pyrroline-5-carboxylate + NADPH + H+ (R01251, EC 1.5.1.2). Catalysed by pyrroline-5-carboxylate reductase: proC (SynWH7803_0573).

GABA biosynthesis, eukaryotes, putrescine => GABA (module M00135, partly present)
(1) Putrescine => N-Acetylputrescine. Reaction R01156. No gene is listed for this step.
(2) N-Acetylputrescine => N4-Acetylaminobutanal. N-Acetylputrescine + H2O + Oxygen <=> N4-Acetylaminobutanal + Ammonia + Hydrogen peroxide (R04025, EC 1.4.3.4). Catalysed by monoamine oxidase: SynWH7803_0067.
(3) N4-Acetylaminobutanal => 4-Acetamidobutanoate. N4-Acetylaminobutanal + NAD+ + H2O <=> 4-Acetamidobutanoate + NADH + H+ (R05050, EC 1.2.1.3). Catalysed by aldehyde dehydrogenase (NAD+): SynWH7803_0544.
(4) 4-Acetamidobutanoate => 4-Aminobutanoate. Reaction R01987. No gene is listed for this step.

Further reactions
* (S)-1-Pyrroline-5-carboxylate <=> L-Proline. L-Proline + NAD+ <=> (S)-1-Pyrroline-5-carboxylate + NADH + H+ (R01248, EC 1.5.1.2). Catalysed by pyrroline-5-carboxylate reductase: proC.
* 4-Aminobutyraldehyde => 4-Aminobutanoate. 4-Aminobutyraldehyde + NADP+ + H2O <=> 4-Aminobutanoate + NADPH + H+ (R01986, EC 1.2.1.3). Catalysed by aldehyde dehydrogenase (NAD+): SynWH7803_0544.
* 4-Aminobutyraldehyde => 4-Aminobutanoate. 4-Aminobutyraldehyde + NAD+ + H2O <=> 4-Aminobutanoate + NADH + H+ (R02549, EC 1.2.1.3). Catalysed by aldehyde dehydrogenase (NAD+): SynWH7803_0544.
* Creatinine <=> Creatine. Creatinine + H2O <=> Creatine (R01884, EC 3.5.2.10). Catalysed by creatinine amidohydrolase: SynWH7803_0339, SynWH7803_0653.
* Creatinine => N-Methylhydantoin. Creatinine + H2O <=> N-Methylhydantoin + Ammonia (R02922, EC 3.5.4.21). Catalysed by cytosine/creatinine deaminase: codA (SynWH7803_1751).
* L-1-Pyrroline-3-hydroxy-5-carboxylate => Hydroxyproline. Hydroxyproline + NAD+ <=> L-1-Pyrroline-3-hydroxy-5-carboxylate + NADH + H+ (R03291, EC 1.5.1.2). Catalysed by pyrroline-5-carboxylate reductase: proC.
* L-1-Pyrroline-3-hydroxy-5-carboxylate => Hydroxyproline. Hydroxyproline + NADP+ <=> L-1-Pyrroline-3-hydroxy-5-carboxylate + NADPH + H+ (R03293, EC 1.5.1.2). Catalysed by pyrroline-5-carboxylate reductase: proC.
* L-erythro-4-Hydroxyglutamate => (4R)-4-Hydroxy-2-oxoglutarate. L-erythro-4-Hydroxyglutamate + 2-Oxoglutarate <=> (4R)-4-Hydroxy-2-oxoglutarate + L-Glutamate (R05052, EC 2.6.1.1). Catalysed by aspartate aminotransferase: aspC (SynWH7803_1472).

Modules complete in this genome
* Polyamine biosynthesis, arginine => agmatine => putrescine => spermidine (M00133)
* Proline biosynthesis, glutamate => proline (M00015)
